Path2Models BMID000000141325: Tetracycline biosynthesis
Organism: Neosartorya fumigata (strain ATCC MYA-4609 / Af293 / CBS 101355 / FGSC A1100)
1 reaction and 1 gene.
The model assigns no subsystems; reactions are grouped by the KEGG pathway of their KEGG reaction, so a group may be only a fragment of its pathway. Arrows are two-way because the pipeline did not curate directions.

reaction | equation | compartment | EC | gene rule | PMID
Acetyl-CoA:carbon-dioxide ligase (ADP-forming) | H(+) + malonyl-CoA(5-) + ADP + phosphate <-> acetyl-CoA(4-) + ATP + bicarbonate | intracellular | 6.4.1.2 | AFUA_2G08670 | -